A KEGG organism pathway
Organism: Paenibacillus sp. YPG26 (Prokaryotes > Bacteria > Bacilli > Paenibacillus)
Genes are placed on KEGG's reference pathway by orthology. The organism may not use every step.
Only part of this genome's gene assignments is listed here.

Reactions
beta-Alanine => Pantothenate. ATP + (R)-Pantoate + beta-Alanine <=> AMP + Diphosphate + Pantothenate (R02473, EC 6.3.2.1). Catalysed by pantoate--beta-alanine ligase: panC (LDO05_08645).
L-Aspartate => beta-Alanine. L-Aspartate <=> beta-Alanine + CO2 (R00489, EC 4.1.1.11). Catalysed by aspartate 1-decarboxylase: LDO05_08650.

This pathway is beta-Alanine metabolism - Paenibacillus sp. YPG26.
KEGG pathway payg00410
Class: Metabolism > Metabolism of other amino acids
